One subsystem of 1302.322 (emmamglass/ProbioticsAndWomensHealth), a genome-scale metabolic model of Streptococcus gordonii: 17 reactions and 10 genes.
The model file names no subsystems; reactions are grouped by the subsystem or pathway that their identifiers have in BiGG, VMH, KEGG or MetaCyc, so a group may be only a fragment of its pathway.
The model names genes by KEGG entries, such as sgo:SGO_0429. These are probably homologs, not this organism's own genes.

1. Valine--Pyruvate Aminotransferase, EC 2.6.1.66
   L-Valine + Pyruvate <=> 3-Methyl-2-oxobutanoate + L-Alanine  (cytosol)
   Genes: sgo:SGO_0429 or lrn:CMV25_06685

2. 2-Isopropylmalate Synthase, EC 2.3.3.13, 4.1.3.12
   H2O + Acetyl-CoA + 3-Methyl-2-oxobutanoate => 2-Isopropylmalate + CoA + H+  (cytosol)
   Genes: sgo:SGO_0906

3. Isopropylmalate Isomerase, EC 4.2.1.33
   2-Isopropylmalate <=> H2O + 2-Isopropylmaleate  (cytosol)
   Genes: ssa:SSA_0981 or ssa:SSA_0980

4. Isopropylmalate Isomerase, EC 4.2.1.33
   3-Isopropylmalate <=> 2-Isopropylmaleate + H2O  (cytosol)
   Genes: ssa:SSA_0981 or ssa:SSA_0980

5. (2R,3S)-3-isopropylmalate:NAD+ oxidoreductase, EC 1.1.1.85
   3-Isopropylmalate + NAD <=> 2-isopropyl-3-oxosuccinate + NADH + H+  (cytosol)
   Genes: sgo:SGO_0907

6. (S)-2-acetolactate pyruvate-lyase (carboxylating), EC 2.2.1.6, 4.1.3.18
   2 Pyruvate + H+ => CO2 + (2S)-2-hydroxy-2-methyl-3-oxobutanoate  (cytosol)
   Genes: sgo:SGO_0527 or sgo:SGO_0526

7. (R)-2,3-Dihydroxy-3-methylbutanoate:NADP+ oxidoreductase (isomerizing), EC 1.1.1.86
   NADPH + H+ + (2S)-2-hydroxy-2-methyl-3-oxobutanoate <=> NADP + (2R)-2,3-dihydroxy-3-methylbutanoate  (cytosol)
   Genes: sgo:SGO_0528

8. (R)-2,3-Dihydroxy-3-methylbutanoate hydro-lyase, EC 4.2.1.9
   (2R)-2,3-dihydroxy-3-methylbutanoate => H2O + 3-Methyl-2-oxobutanoate  (cytosol)
   Genes: sgo:SGO_2064

9. (S)-2-Acetolactate methylmutase, EC 1.1.1.86, 5.4.99.3
   (2S)-2-hydroxy-2-methyl-3-oxobutanoate <=> 2-Oxo-3-hydroxyisovalerate  (cytosol)
   Genes: sgo:SGO_0528

10. (R)-2,3-Dihydroxy-3-methylbutanoate:NADP+ oxidoreductase, EC 1.1.1.86
   NADP + 2,3-Dihydroxy-isovalerate <=> NADPH + H+ + 2-Oxo-3-hydroxyisovalerate  (cytosol)
   Genes: sgo:SGO_0528

11. (R)-2-Methylmalate Hydro-Lyase, EC 4.2.1.35
   D-Citramalate <=> H2O + Citraconate  (cytosol)
   Genes: ssa:SSA_0981 or ssa:SSA_0980

12. 2-methylmaleate hydratase
   Citraconate + H2O <=> D-erythro-3-Methylmalate  (cytosol)
   Genes: ssa:SSA_0981 or ssa:SSA_0980

13. (2R,3S)-3-methylmalate:NAD+ oxidoreductase, EC 1.1.1.85
   D-erythro-3-Methylmalate + NAD => NADH + CO2 + 2-Oxobutyrate  (cytosol)
   Genes: sgo:SGO_0907

14. Acetolactate Synthase, EC 2.2.1.6
   Pyruvate + H+ + 2-Oxobutyrate <=> CO2 + 2-Aceto-2-hydroxybutanoate  (cytosol)
   Genes: sgo:SGO_0527 or sgo:SGO_0526

15. (S)-2-Aceto-2-hydroxybutanoate:NADP+ oxidoreductase (isomerizing), EC 1.1.1.86, 5.4.99.3
   2-Aceto-2-hydroxybutanoate <=> (R)-3-Hydroxy-3-methyl-2-oxopentanoate  (cytosol)
   Genes: sgo:SGO_0528

16. (R)-2,3-Dihydroxy-3-methylpentanoate:NADP+ oxidoreductase, EC 1.1.1.86
   NADP + 2,3-Dihydroxy-3-methylvalerate <=> NADPH + H+ + (R)-3-Hydroxy-3-methyl-2-oxopentanoate  (cytosol)
   Genes: sgo:SGO_0528

17. Dihydroxy-Acid Dehydratase, EC 4.2.1.9
   2,3-Dihydroxy-3-methylvalerate => H2O + 3MOP  (cytosol)
   Genes: sgo:SGO_2064

Genes: sgo:SGO_0429, lrn:CMV25_06685, sgo:SGO_0907, sgo:SGO_0527, sgo:SGO_0526, sgo:SGO_0906, ssa:SSA_0981, ssa:SSA_0980, sgo:SGO_2064, sgo:SGO_0528

Subsystem: Valine, leucine and isoleucine biosynthesis